Organism: Homo sapiens
Category: Metabolic

Description
A triglyceride (TG, triacylglycerol, TAG, or triacylglyceride) is an ester derived from glycerol and three fatty acids. Triglycerides are the main constituents of body fat in humans and other animals, as well as vegetable fat. They are also present in the blood to enable the bidirectional transference of adipose fat and blood glucose from the liver, and are a major component of human skin oils. (Wikipedia) De novo biosynthesis of triglycerides is also known as the phosphatidic acid pathway, and it is mainly associated with the liver and adipose tissue. All membrane-localized enzymes are coloured dark green in the image. First, dihydroxyacetone phosphate (or glycerone phosphate) from glycolysis is used by the cytosolic enzyme glycerol-3-phosphate dehydrogenase [NAD(+)] to synthesize sn-glycerol 3-phosphate. Second, the mitochondrial outer membrane enzyme glycerol-3-phosphate acyltransferase esterifies an acyl-group to the sn-1 position of sn-glycerol 3-phosphate to form 1-acyl-sn-glycerol 3-phosphate (lysophosphatidic acid or LPA). The next three steps are localized to the endoplasmic reticulum membrane. The enzyme 1-acyl-sn-glycerol-3-phosphate acyltransferase converts LPA into phosphatidic acid (1,2-diacyl-sn-glycerol 3-phosphate) by esterifying an acyl-group to the sn-2 position of the glycerol backbone. Next, magnesium-dependent phosphatidate phosphatase catalyzes the conversion of phosphatidic acid into diacylglycerol. Last, the enzyme diacylglycerol O-acyltransferase synthesizes triacylglycerol from diacylglycerol and a fatty acyl-CoA.

Proteins
Glycerol-3-phosphate acyltransferase 1, mitochondrial (GPAM, Q9HCL2); Glycerol-3-phosphate dehydrogenase [NAD(+)], cytoplasmic (GPD1, P21695); 1-acyl-sn-glycerol-3-phosphate acyltransferase alpha (AGPAT1, Q99943); Diacylglycerol O-acyltransferase 1 (DGAT1, O75907); Phosphatidate phosphatase LPIN1 (LPIN1, Q14693)

Metabolites
Coenzyme A; DG(14:1(9Z)/20:3(8Z,11Z,14Z)/0:0); Dihomo-gamma-Linolenoyl-CoA; Dihydroxyacetone phosphate; Glycerol 3-phosphate; Hydrogen Ion; LPA(14:1(9Z)/0:0); Myristoleoyl-CoA; NAD; NADH; PA(14:1(9Z)/20:3(8Z,11Z,14Z)); Palmitoleyl-CoA; Phosphate; TG(14:1(9Z)/20:3(8Z,11Z,14Z)/16:1(9Z)); Water

Reactions
1. NADH + Dihydroxyacetone phosphate + Hydrogen Ion => NAD + Glycerol 3-phosphate; catalyst: Glycerol-3-phosphate dehydrogenase [NAD(+)], cytoplasmic (GPD1)
2. Myristoleoyl-CoA + Glycerol 3-phosphate => Coenzyme A + LPA(14:1(9Z)/0:0); catalyst: Glycerol-3-phosphate acyltransferase 1, mitochondrial (GPAM)
3. Dihomo-gamma-Linolenoyl-CoA + LPA(14:1(9Z)/0:0) => Coenzyme A + PA(14:1(9Z)/20:3(8Z,11Z,14Z)); catalyst: 1-acyl-sn-glycerol-3-phosphate acyltransferase alpha (AGPAT1)
4. PA(14:1(9Z)/20:3(8Z,11Z,14Z)) + Water => DG(14:1(9Z)/20:3(8Z,11Z,14Z)/0:0) + Phosphate; catalyst: Phosphatidate phosphatase LPIN1 (LPIN1)
5. DG(14:1(9Z)/20:3(8Z,11Z,14Z)/0:0) + Palmitoleyl-CoA => Coenzyme A + TG(14:1(9Z)/20:3(8Z,11Z,14Z)/16:1(9Z)); catalyst: Diacylglycerol O-acyltransferase 1 (DGAT1)

Linked pathways
Glycolysis via Dihydroxyacetone phosphate

References
PMID 18238778, PMID 21873652, PMID 16214399, PMID 8944226, PMID 24549054, PMID 7772607, PMID 14702039, PMID 17974005

Pathway: De Novo Triacylglycerol Biosynthesis TG(14:1(9Z)/20:3(8Z,11Z,14Z)/16:1(9Z)) (SMP0032576, PW033476)